One subsystem of iCBI676_SEED_model (TrinhLab/ctherm-gem), a genome-scale metabolic model of an organism or community that the file does not name: 18 reactions and 17 genes.
The model file names no subsystems; reactions are grouped by the subsystem or pathway that their identifiers have in BiGG, VMH, KEGG or MetaCyc, so a group may be only a fragment of its pathway.

1. UTP L glutamine amido ligase ADP forming, EC 6.3.4.2
   H2O + ATP + L-Glutamine + UTP -> L-Glutamate + Phosphate + CTP + 2 H+ + ADP  (cytosol_0)
   Genes: CLO1313_RS13185_CDS_1

2. IMP 1 2 hydrolase decyclizing, EC 3.5.4.10
   H2O + IMP -> FAICAR  (cytosol_0)
   Genes: CLO1313_RS05160_CDS_1

3. IMP NAD plus oxidoreductase, EC 1.1.1.205
   NAD + IMP + H2O -> H+ + NADH + XMP  (cytosol_0)
   Genes: CLO1313_RS07780_CDS_1

4. Xanthosine 5 phosphate ammonia ligase AMP forming, EC 6.3.5.2
   XMP + ATP + NH3 -> PPi + AMP + GMP + 3 H+  (cytosol_0)
   Genes: CLO1313_RS09330_CDS_1 or CLO1313_RS10310_CDS_1

5. Xanthosine 5 phosphate L glutamine amido ligase AMP forming, EC 6.3.5.2
   L-Glutamine + H2O + ATP + XMP -> GMP + L-Glutamate + 3 H+ + AMP + PPi  (cytosol_0)
   Genes: CLO1313_RS09330_CDS_1 or CLO1313_RS10310_CDS_1

6. IMP L aspartate ligase GDP forming, EC 6.3.4.4
   L-Aspartate + GTP + IMP -> Phosphate + 2 H+ + Adenylosuccinate + GDP  (cytosol_0)
   Genes: CLO1313_RS03290_CDS_1

7. N6 1 2 dicarboxyethylAMP AMP lyase fumarate forming, EC 4.3.2.2
   Adenylosuccinate -> Fumarate + AMP  (cytosol_0)
   Genes: CLO1313_RS07490_CDS_1

8. carbamoyl phosphate L aspartate carbamoyltransferase, EC 2.1.3.2
   L-Aspartate + Carbamoylphosphate -> N-Carbamoyl-L-aspartate + H+ + Phosphate  (cytosol_0)
   Genes: CLO1313_RS06420_CDS_1

9. 10 Formyltetrahydrofolate 5 phosphoribosylglycinamide formyltransferase, EC 2.1.2.2
   GAR + 10-Formyltetrahydrofolate -> Tetrahydrofolate + H+ + N-Formyl-GAR  (cytosol_0)
   Genes: CLO1313_RS05155_CDS_1

10. 5 Phosphoribosylformylglycinamide L glutamine amido ligase ADP forming, EC 6.3.5.3
   N-Formyl-GAR + L-Glutamine + H2O + ATP -> Phosphate + H+ + ADP + 5'-Phosphoribosylformylglycinamidine + L-Glutamate  (cytosol_0)
   Genes: CLO1313_RS08500_CDS_1

11. 2 Formamido N1 5 phosphoribosylacetamidine cyclo ligase ADP forming, EC 6.3.3.1
   5'-Phosphoribosylformylglycinamidine + ATP -> Phosphate + ADP + H+ + AIR  (cytosol_0)
   Genes: CLO1313_RS05150_CDS_1 or CLO1313_RS05855_CDS_1

12. 5 carboxyamino 1 5 phospho D ribosylimidazole carboxymutase, EC 5.4.99.18
   5-phosphoribosyl-5-carboxyaminoimidazole -> 5'-Phosphoribosyl-4-carboxy-5-aminoimidazole  (cytosol_0)
   Genes: CLO1313_RS05140_CDS_1

13. 1 5 Phosphoribosyl 5 amino 4 carboxyimidazole L aspartate ligase ADP forming, EC 6.3.2.6
   5'-Phosphoribosyl-4-carboxy-5-aminoimidazole + L-Aspartate + ATP -> ADP + H+ + Phosphate + SAICAR  (cytosol_0)
   Genes: CLO1313_RS02150_CDS_1 or CLO1313_RS02155_CDS_1

14. 1 5 Phosphoribosyl 5 amino 4 N succinocarboxamide imidazole AMP lyase, EC 4.3.2.2
   SAICAR -> Fumarate + H+ + AICAR  (cytosol_0)
   Genes: CLO1313_RS07490_CDS_1

15. 10 Formyltetrahydrofolate 5 phosphoribosyl 5 amino 4 imidazolecarboxamide formyltransferase, EC 2.1.2.3
   10-Formyltetrahydrofolate + AICAR -> FAICAR + Tetrahydrofolate  (cytosol_0)
   Genes: CLO1313_RS05160_CDS_1

16. orotidine 5 phosphate carboxy lyase UMP forming, EC 4.1.1.23
   H+ + Orotidylic acid -> UMP + CO2  (cytosol_0)
   Genes: CLO1313_RS06430_CDS_1

17. Orotidine 5 phosphate diphosphate phospho alpha D ribosyl transferase, EC 2.4.2.10
   H+ + PPi + Orotidylic acid -> Orotate + PRPP  (cytosol_0)
   Genes: unknown gene

18. 5 phosphoribosylamine diphosphate phospho alpha D ribosyltransferase glutamate amidating, EC 2.4.2.14
   PRPP + H2O + L-Glutamine -> PPi + H+ + 5-Phosphoribosylamine + L-Glutamate  (cytosol_0)
   Genes: CLO1313_RS05145_CDS_1

Subsystem: Purine and Pyrimidine Biosynthesis